Transport in Saccharomyces cerevisiae S288C (part 23 of 37)
Subsystem of ecYeast9-isozyme (HanhanXioyoge/ECOMAP), a genome-scale metabolic model of Saccharomyces cerevisiae S288C. It holds 5314 reactions and 664 genes.
The model file names no subsystems; reactions are grouped by the subsystem or pathway that their identifiers have in BiGG, VMH, KEGG or MetaCyc, so a group may be only a fragment of its pathway.

- cardiolipin (1-16:1, 2-18:1, 3-16:0, 4-16:1) [mitochondrial membrane] + 1-acylglycerophosphocholine (16:1) [mitochondrial membrane] + 0.363687 prot_pool [cytoplasm] => monolysocardiolipin (2-18:1, 3-16:0, 4-16:1) [mitochondrial membrane] + phosphatidylcholine (1-16:1, 2-16:1) [mitochondrial membrane]. MLCL (2-18:1, 3-16:0, 4-16:1):PC (1-16:1, 2-16:1) acyltransferase, mitochondrial membrane (reversible) (EC 2.3.1.23), encoded by TAZ1.
- monolysocardiolipin (2-18:1, 3-16:0, 4-16:1) [mitochondrial membrane] + phosphatidylcholine (1-18:1, 2-16:1) [mitochondrial membrane] + 0.363687 prot_pool [cytoplasm] => cardiolipin (1-16:1, 2-18:1, 3-16:0, 4-16:1) [mitochondrial membrane] + 1-acylglycerophosphocholine (18:1) [mitochondrial membrane]. MLCL (2-18:1, 3-16:0, 4-16:1):PC (1-18:1, 2-16:1) acyltransferase, mitochondrial membrane (EC 2.3.1.23), encoded by TAZ1.
- cardiolipin (1-16:1, 2-18:1, 3-16:0, 4-16:1) [mitochondrial membrane] => 1.37789 cardiolipin backbone [mitochondrial membrane] + 0.256429 C16:0 chain [cytoplasm] + 0.508826 C16:1 chain [cytoplasm] + 0.282467 C18:1 chain [cytoplasm]. cardiolipin (1-16:1, 2-18:1, 3-16:0, 4-16:1) [mitochondrial membrane] SLIME rxn, no gene assigned.
- 1-acylglycerophosphocholine (18:1) [mitochondrial membrane] + cardiolipin (1-18:1, 2-18:1, 3-16:0, 4-16:1) [mitochondrial membrane] + 0.363687 prot_pool [cytoplasm] => monolysocardiolipin (2-18:1, 3-16:0, 4-16:1) [mitochondrial membrane] + phosphatidylcholine (1-18:1, 2-18:1) [mitochondrial membrane]. MLCL (2-18:1, 3-16:0, 4-16:1):PC (1-18:1, 2-18:1) acyltransferase, mitochondrial membrane (reversible) (EC 2.3.1.23), encoded by TAZ1.
- monolysocardiolipin (2-18:1, 3-16:0, 4-16:1) [mitochondrial membrane] + phosphatidylcholine (1-16:0, 2-18:1) [mitochondrial membrane] + 0.363687 prot_pool [cytoplasm] => 1-acylglycerophosphocholine (16:0) [mitochondrial membrane] + cardiolipin (1-18:1, 2-18:1, 3-16:0, 4-16:1) [mitochondrial membrane]. MLCL (2-18:1, 3-16:0, 4-16:1):PC (1-16:0, 2-18:1) acyltransferase, mitochondrial membrane (EC 2.3.1.23), encoded by TAZ1.
- 1-acylglycerophosphocholine (16:0) [mitochondrial membrane] + cardiolipin (1-18:1, 2-18:1, 3-16:0, 4-16:1) [mitochondrial membrane] + 0.363687 prot_pool [cytoplasm] => monolysocardiolipin (2-18:1, 3-16:0, 4-16:1) [mitochondrial membrane] + phosphatidylcholine (1-16:0, 2-18:1) [mitochondrial membrane]. MLCL (2-18:1, 3-16:0, 4-16:1):PC (1-16:0, 2-18:1) acyltransferase, mitochondrial membrane (reversible) (EC 2.3.1.23), encoded by TAZ1.
- monolysocardiolipin (2-18:1, 3-16:0, 4-16:1) [mitochondrial membrane] + phosphatidylcholine (1-16:1, 2-18:1) [mitochondrial membrane] + 0.363687 prot_pool [cytoplasm] => 1-acylglycerophosphocholine (16:1) [mitochondrial membrane] + cardiolipin (1-18:1, 2-18:1, 3-16:0, 4-16:1) [mitochondrial membrane]. MLCL (2-18:1, 3-16:0, 4-16:1):PC (1-16:1, 2-18:1) acyltransferase, mitochondrial membrane (EC 2.3.1.23), encoded by TAZ1.
- 1-acylglycerophosphocholine (16:1) [mitochondrial membrane] + cardiolipin (1-18:1, 2-18:1, 3-16:0, 4-16:1) [mitochondrial membrane] + 0.363687 prot_pool [cytoplasm] => monolysocardiolipin (2-18:1, 3-16:0, 4-16:1) [mitochondrial membrane] + phosphatidylcholine (1-16:1, 2-18:1) [mitochondrial membrane]. MLCL (2-18:1, 3-16:0, 4-16:1):PC (1-16:1, 2-18:1) acyltransferase, mitochondrial membrane (reversible) (EC 2.3.1.23), encoded by TAZ1.
- monolysocardiolipin (2-18:1, 3-16:1, 4-16:1) [mitochondrial membrane] + phosphatidylcholine (1-16:1, 2-18:1) [mitochondrial membrane] + 0.363687 prot_pool [cytoplasm] => 1-acylglycerophosphocholine (16:1) [mitochondrial membrane] + cardiolipin (1-18:1, 2-18:1, 3-16:1, 4-16:1) [mitochondrial membrane]. MLCL (2-18:1, 3-16:1, 4-16:1):PC (1-16:1, 2-18:1) acyltransferase, mitochondrial membrane (EC 2.3.1.23), encoded by TAZ1.
- 1-acylglycerophosphocholine (16:1) [mitochondrial membrane] + cardiolipin (1-18:1, 2-18:1, 3-16:1, 4-16:1) [mitochondrial membrane] + 0.363687 prot_pool [cytoplasm] => monolysocardiolipin (2-18:1, 3-16:1, 4-16:1) [mitochondrial membrane] + phosphatidylcholine (1-16:1, 2-18:1) [mitochondrial membrane]. MLCL (2-18:1, 3-16:1, 4-16:1):PC (1-16:1, 2-18:1) acyltransferase, mitochondrial membrane (reversible) (EC 2.3.1.23), encoded by TAZ1.
- monolysocardiolipin (2-18:1, 3-16:1, 4-16:1) [mitochondrial membrane] + phosphatidylcholine (1-16:0, 2-18:1) [mitochondrial membrane] + 0.363687 prot_pool [cytoplasm] => 1-acylglycerophosphocholine (16:0) [mitochondrial membrane] + cardiolipin (1-18:1, 2-18:1, 3-16:1, 4-16:1) [mitochondrial membrane]. MLCL (2-18:1, 3-16:1, 4-16:1):PC (1-16:0, 2-18:1) acyltransferase, mitochondrial membrane (EC 2.3.1.23), encoded by TAZ1.
- 1-acylglycerophosphocholine (16:0) [mitochondrial membrane] + cardiolipin (1-18:1, 2-18:1, 3-16:1, 4-16:1) [mitochondrial membrane] + 0.363687 prot_pool [cytoplasm] => monolysocardiolipin (2-18:1, 3-16:1, 4-16:1) [mitochondrial membrane] + phosphatidylcholine (1-16:0, 2-18:1) [mitochondrial membrane]. MLCL (2-18:1, 3-16:1, 4-16:1):PC (1-16:0, 2-18:1) acyltransferase, mitochondrial membrane (reversible) (EC 2.3.1.23), encoded by TAZ1.
- monolysocardiolipin (2-18:1, 3-16:1, 4-16:1) [mitochondrial membrane] + phosphatidylcholine (1-18:0, 2-18:1) [mitochondrial membrane] + 0.363687 prot_pool [cytoplasm] => 1-acylglycerophosphocholine (18:0) [mitochondrial membrane] + cardiolipin (1-18:1, 2-18:1, 3-16:1, 4-16:1) [mitochondrial membrane]. MLCL (2-18:1, 3-16:1, 4-16:1):PC (1-18:0, 2-18:1) acyltransferase, mitochondrial membrane (EC 2.3.1.23), encoded by TAZ1.
- 1-acylglycerophosphocholine (18:0) [mitochondrial membrane] + cardiolipin (1-18:1, 2-18:1, 3-16:0, 4-16:1) [mitochondrial membrane] + 0.363687 prot_pool [cytoplasm] => monolysocardiolipin (2-18:1, 3-16:0, 4-16:1) [mitochondrial membrane] + phosphatidylcholine (1-18:0, 2-18:1) [mitochondrial membrane]. MLCL (2-18:1, 3-16:0, 4-16:1):PC (1-18:0, 2-18:1) acyltransferase, mitochondrial membrane (reversible) (EC 2.3.1.23), encoded by TAZ1.
- monolysocardiolipin (2-18:1, 3-18:0, 4-16:1) [mitochondrial membrane] + phosphatidylcholine (1-18:0, 2-18:1) [mitochondrial membrane] + 0.363687 prot_pool [cytoplasm] => 1-acylglycerophosphocholine (18:0) [mitochondrial membrane] + cardiolipin (1-18:1, 2-18:1, 3-18:0, 4-16:1) [mitochondrial membrane]. MLCL (2-18:1, 3-18:0, 4-16:1):PC (1-18:0, 2-18:1) acyltransferase, mitochondrial membrane (EC 2.3.1.23), encoded by TAZ1.
- 1-acylglycerophosphocholine (18:0) [mitochondrial membrane] + cardiolipin (1-18:1, 2-18:1, 3-16:1, 4-16:1) [mitochondrial membrane] + 0.363687 prot_pool [cytoplasm] => monolysocardiolipin (2-18:1, 3-16:1, 4-16:1) [mitochondrial membrane] + phosphatidylcholine (1-18:0, 2-18:1) [mitochondrial membrane]. MLCL (2-18:1, 3-16:1, 4-16:1):PC (1-18:0, 2-18:1) acyltransferase, mitochondrial membrane (reversible) (EC 2.3.1.23), encoded by TAZ1.
- monolysocardiolipin (2-18:1, 3-18:1, 4-16:1) [mitochondrial membrane] + phosphatidylcholine (1-18:0, 2-18:1) [mitochondrial membrane] + 0.363687 prot_pool [cytoplasm] => 1-acylglycerophosphocholine (18:0) [mitochondrial membrane] + cardiolipin (1-18:1, 2-18:1, 3-18:1, 4-16:1) [mitochondrial membrane]. MLCL (2-18:1, 3-18:1, 4-16:1):PC (1-18:0, 2-18:1) acyltransferase, mitochondrial membrane (EC 2.3.1.23), encoded by TAZ1.
- cardiolipin (1-16:1, 2-18:1, 3-18:0, 4-16:1) [mitochondrial membrane] + 1-acylglycerophosphocholine (18:0) [mitochondrial membrane] + 0.363687 prot_pool [cytoplasm] => monolysocardiolipin (2-18:1, 3-18:0, 4-16:1) [mitochondrial membrane] + phosphatidylcholine (1-18:0, 2-16:1) [mitochondrial membrane]. MLCL (2-18:1, 3-18:0, 4-16:1):PC (1-18:0, 2-16:1) acyltransferase, mitochondrial membrane (reversible) (EC 2.3.1.23), encoded by TAZ1.
- monolysocardiolipin (2-18:1, 3-18:0, 4-16:1) [mitochondrial membrane] + phosphatidylcholine (1-16:0, 2-16:1) [mitochondrial membrane] + 0.363687 prot_pool [cytoplasm] => cardiolipin (1-16:1, 2-18:1, 3-18:0, 4-16:1) [mitochondrial membrane] + 1-acylglycerophosphocholine (16:0) [mitochondrial membrane]. MLCL (2-18:1, 3-18:0, 4-16:1):PC (1-16:0, 2-16:1) acyltransferase, mitochondrial membrane (EC 2.3.1.23), encoded by TAZ1.
- H2O [mitochondrial membrane] + cardiolipin (1-16:1, 2-18:1, 3-18:0, 4-16:1) [mitochondrial membrane] + 0.0897947 prot_pool [cytoplasm] => H+ [mitochondrial membrane] + stearate [mitochondrial membrane] + monolysocardiolipin (1-16:1, 2-18:1, 4-16:1) [mitochondrial membrane]. CL (1-16:1, 2-18:1, 3-18:0, 4-16:1) phospholipase (3-position), mitochondrial membrane (EC 3.5.1.-), encoded by CLD1.
- cardiolipin (1-16:1, 2-18:1, 3-18:0, 4-16:1) [mitochondrial membrane] + 1-acylglycerophosphocholine (16:0) [mitochondrial membrane] + 0.363687 prot_pool [cytoplasm] => monolysocardiolipin (2-18:1, 3-18:0, 4-16:1) [mitochondrial membrane] + phosphatidylcholine (1-16:0, 2-16:1) [mitochondrial membrane]. MLCL (2-18:1, 3-18:0, 4-16:1):PC (1-16:0, 2-16:1) acyltransferase, mitochondrial membrane (reversible) (EC 2.3.1.23), encoded by TAZ1.
- monolysocardiolipin (2-18:1, 3-18:0, 4-16:1) [mitochondrial membrane] + phosphatidylcholine (1-16:1, 2-16:1) [mitochondrial membrane] + 0.363687 prot_pool [cytoplasm] => cardiolipin (1-16:1, 2-18:1, 3-18:0, 4-16:1) [mitochondrial membrane] + 1-acylglycerophosphocholine (16:1) [mitochondrial membrane]. MLCL (2-18:1, 3-18:0, 4-16:1):PC (1-16:1, 2-16:1) acyltransferase, mitochondrial membrane (EC 2.3.1.23), encoded by TAZ1.
- cardiolipin (1-16:1, 2-18:1, 3-18:0, 4-16:1) [mitochondrial membrane] + 1-acylglycerophosphocholine (16:1) [mitochondrial membrane] + 0.363687 prot_pool [cytoplasm] => monolysocardiolipin (2-18:1, 3-18:0, 4-16:1) [mitochondrial membrane] + phosphatidylcholine (1-16:1, 2-16:1) [mitochondrial membrane]. MLCL (2-18:1, 3-18:0, 4-16:1):PC (1-16:1, 2-16:1) acyltransferase, mitochondrial membrane (reversible) (EC 2.3.1.23), encoded by TAZ1.
- monolysocardiolipin (2-18:1, 3-18:0, 4-16:1) [mitochondrial membrane] + phosphatidylcholine (1-18:0, 2-16:1) [mitochondrial membrane] + 0.363687 prot_pool [cytoplasm] => cardiolipin (1-16:1, 2-18:1, 3-18:0, 4-16:1) [mitochondrial membrane] + 1-acylglycerophosphocholine (18:0) [mitochondrial membrane]. MLCL (2-18:1, 3-18:0, 4-16:1):PC (1-18:0, 2-16:1) acyltransferase, mitochondrial membrane (EC 2.3.1.23), encoded by TAZ1.
- cardiolipin (1-16:1, 2-18:1, 3-18:0, 4-16:1) [mitochondrial membrane] + 1-acylglycerophosphocholine (18:1) [mitochondrial membrane] + 0.363687 prot_pool [cytoplasm] => monolysocardiolipin (2-18:1, 3-18:0, 4-16:1) [mitochondrial membrane] + phosphatidylcholine (1-18:1, 2-16:1) [mitochondrial membrane]. MLCL (2-18:1, 3-18:0, 4-16:1):PC (1-18:1, 2-16:1) acyltransferase, mitochondrial membrane (reversible) (EC 2.3.1.23), encoded by TAZ1.
- monolysocardiolipin (2-18:1, 3-18:0, 4-16:1) [mitochondrial membrane] + phosphatidylcholine (1-18:1, 2-16:1) [mitochondrial membrane] + 0.363687 prot_pool [cytoplasm] => cardiolipin (1-16:1, 2-18:1, 3-18:0, 4-16:1) [mitochondrial membrane] + 1-acylglycerophosphocholine (18:1) [mitochondrial membrane]. MLCL (2-18:1, 3-18:0, 4-16:1):PC (1-18:1, 2-16:1) acyltransferase, mitochondrial membrane (EC 2.3.1.23), encoded by TAZ1.
- cardiolipin (1-16:1, 2-18:1, 3-18:0, 4-16:1) [mitochondrial membrane] => 1.40594 cardiolipin backbone [mitochondrial membrane] + 0.508826 C16:1 chain [cytoplasm] + 0.284483 C18:0 chain [cytoplasm] + 0.282467 C18:1 chain [cytoplasm]. cardiolipin (1-16:1, 2-18:1, 3-18:0, 4-16:1) [mitochondrial membrane] SLIME rxn, no gene assigned.
- 1-acylglycerophosphocholine (18:1) [mitochondrial membrane] + cardiolipin (1-18:1, 2-18:1, 3-16:1, 4-16:1) [mitochondrial membrane] + 0.363687 prot_pool [cytoplasm] => monolysocardiolipin (2-18:1, 3-16:1, 4-16:1) [mitochondrial membrane] + phosphatidylcholine (1-18:1, 2-18:1) [mitochondrial membrane]. MLCL (2-18:1, 3-16:1, 4-16:1):PC (1-18:1, 2-18:1) acyltransferase, mitochondrial membrane (reversible) (EC 2.3.1.23), encoded by TAZ1.
- monolysocardiolipin (2-18:1, 3-18:1, 4-16:1) [mitochondrial membrane] + phosphatidylcholine (1-18:1, 2-18:1) [mitochondrial membrane] + 0.363687 prot_pool [cytoplasm] => 1-acylglycerophosphocholine (18:1) [mitochondrial membrane] + cardiolipin (1-18:1, 2-18:1, 3-18:1, 4-16:1) [mitochondrial membrane]. MLCL (2-18:1, 3-18:1, 4-16:1):PC (1-18:1, 2-18:1) acyltransferase, mitochondrial membrane (EC 2.3.1.23), encoded by TAZ1.
- 1-acylglycerophosphocholine (18:1) [mitochondrial membrane] + cardiolipin (1-18:1, 2-18:1, 3-18:0, 4-16:1) [mitochondrial membrane] + 0.363687 prot_pool [cytoplasm] => monolysocardiolipin (2-18:1, 3-18:0, 4-16:1) [mitochondrial membrane] + phosphatidylcholine (1-18:1, 2-18:1) [mitochondrial membrane]. MLCL (2-18:1, 3-18:0, 4-16:1):PC (1-18:1, 2-18:1) acyltransferase, mitochondrial membrane (reversible) (EC 2.3.1.23), encoded by TAZ1.
- monolysocardiolipin (2-18:1, 3-18:0, 4-16:1) [mitochondrial membrane] + phosphatidylcholine (1-16:0, 2-18:1) [mitochondrial membrane] + 0.363687 prot_pool [cytoplasm] => 1-acylglycerophosphocholine (16:0) [mitochondrial membrane] + cardiolipin (1-18:1, 2-18:1, 3-18:0, 4-16:1) [mitochondrial membrane]. MLCL (2-18:1, 3-18:0, 4-16:1):PC (1-16:0, 2-18:1) acyltransferase, mitochondrial membrane (EC 2.3.1.23), encoded by TAZ1.
- 1-acylglycerophosphocholine (16:0) [mitochondrial membrane] + cardiolipin (1-18:1, 2-18:1, 3-18:0, 4-16:1) [mitochondrial membrane] + 0.363687 prot_pool [cytoplasm] => monolysocardiolipin (2-18:1, 3-18:0, 4-16:1) [mitochondrial membrane] + phosphatidylcholine (1-16:0, 2-18:1) [mitochondrial membrane]. MLCL (2-18:1, 3-18:0, 4-16:1):PC (1-16:0, 2-18:1) acyltransferase, mitochondrial membrane (reversible) (EC 2.3.1.23), encoded by TAZ1.
- monolysocardiolipin (2-18:1, 3-18:0, 4-16:1) [mitochondrial membrane] + phosphatidylcholine (1-16:1, 2-18:1) [mitochondrial membrane] + 0.363687 prot_pool [cytoplasm] => 1-acylglycerophosphocholine (16:1) [mitochondrial membrane] + cardiolipin (1-18:1, 2-18:1, 3-18:0, 4-16:1) [mitochondrial membrane]. MLCL (2-18:1, 3-18:0, 4-16:1):PC (1-16:1, 2-18:1) acyltransferase, mitochondrial membrane (EC 2.3.1.23), encoded by TAZ1.
- 1-acylglycerophosphocholine (16:1) [mitochondrial membrane] + cardiolipin (1-18:1, 2-18:1, 3-18:0, 4-16:1) [mitochondrial membrane] + 0.363687 prot_pool [cytoplasm] => monolysocardiolipin (2-18:1, 3-18:0, 4-16:1) [mitochondrial membrane] + phosphatidylcholine (1-16:1, 2-18:1) [mitochondrial membrane]. MLCL (2-18:1, 3-18:0, 4-16:1):PC (1-16:1, 2-18:1) acyltransferase, mitochondrial membrane (reversible) (EC 2.3.1.23), encoded by TAZ1.
- monolysocardiolipin (2-18:1, 3-18:1, 4-16:1) [mitochondrial membrane] + phosphatidylcholine (1-16:1, 2-18:1) [mitochondrial membrane] + 0.363687 prot_pool [cytoplasm] => 1-acylglycerophosphocholine (16:1) [mitochondrial membrane] + cardiolipin (1-18:1, 2-18:1, 3-18:1, 4-16:1) [mitochondrial membrane]. MLCL (2-18:1, 3-18:1, 4-16:1):PC (1-16:1, 2-18:1) acyltransferase, mitochondrial membrane (EC 2.3.1.23), encoded by TAZ1.
- 1-acylglycerophosphocholine (16:1) [mitochondrial membrane] + cardiolipin (1-18:1, 2-18:1, 3-18:1, 4-16:1) [mitochondrial membrane] + 0.363687 prot_pool [cytoplasm] => monolysocardiolipin (2-18:1, 3-18:1, 4-16:1) [mitochondrial membrane] + phosphatidylcholine (1-16:1, 2-18:1) [mitochondrial membrane]. MLCL (2-18:1, 3-18:1, 4-16:1):PC (1-16:1, 2-18:1) acyltransferase, mitochondrial membrane (reversible) (EC 2.3.1.23), encoded by TAZ1.
- monolysocardiolipin (2-18:1, 3-18:1, 4-16:1) [mitochondrial membrane] + phosphatidylcholine (1-16:0, 2-18:1) [mitochondrial membrane] + 0.363687 prot_pool [cytoplasm] => 1-acylglycerophosphocholine (16:0) [mitochondrial membrane] + cardiolipin (1-18:1, 2-18:1, 3-18:1, 4-16:1) [mitochondrial membrane]. MLCL (2-18:1, 3-18:1, 4-16:1):PC (1-16:0, 2-18:1) acyltransferase, mitochondrial membrane (EC 2.3.1.23), encoded by TAZ1.
- 1-acylglycerophosphocholine (16:0) [mitochondrial membrane] + cardiolipin (1-18:1, 2-18:1, 3-18:1, 4-16:1) [mitochondrial membrane] + 0.363687 prot_pool [cytoplasm] => monolysocardiolipin (2-18:1, 3-18:1, 4-16:1) [mitochondrial membrane] + phosphatidylcholine (1-16:0, 2-18:1) [mitochondrial membrane]. MLCL (2-18:1, 3-18:1, 4-16:1):PC (1-16:0, 2-18:1) acyltransferase, mitochondrial membrane (reversible) (EC 2.3.1.23), encoded by TAZ1.
- monolysocardiolipin (2-18:1, 3-16:0, 4-18:1) [mitochondrial membrane] + phosphatidylcholine (1-16:0, 2-18:1) [mitochondrial membrane] + 0.363687 prot_pool [cytoplasm] => 1-acylglycerophosphocholine (16:0) [mitochondrial membrane] + cardiolipin (1-18:1, 2-18:1, 3-16:0, 4-18:1) [mitochondrial membrane]. MLCL (2-18:1, 3-16:0, 4-18:1):PC (1-16:0, 2-18:1) acyltransferase, mitochondrial membrane (EC 2.3.1.23), encoded by TAZ1.
- cardiolipin (1-16:1, 2-18:1, 3-16:0, 4-18:1) [mitochondrial membrane] + 1-acylglycerophosphocholine (16:0) [mitochondrial membrane] + 0.363687 prot_pool [cytoplasm] => monolysocardiolipin (2-18:1, 3-16:0, 4-18:1) [mitochondrial membrane] + phosphatidylcholine (1-16:0, 2-16:1) [mitochondrial membrane]. MLCL (2-18:1, 3-16:0, 4-18:1):PC (1-16:0, 2-16:1) acyltransferase, mitochondrial membrane (reversible) (EC 2.3.1.23), encoded by TAZ1.
- monolysocardiolipin (2-18:1, 3-16:0, 4-18:1) [mitochondrial membrane] + phosphatidylcholine (1-16:0, 2-16:1) [mitochondrial membrane] + 0.363687 prot_pool [cytoplasm] => cardiolipin (1-16:1, 2-18:1, 3-16:0, 4-18:1) [mitochondrial membrane] + 1-acylglycerophosphocholine (16:0) [mitochondrial membrane]. MLCL (2-18:1, 3-16:0, 4-18:1):PC (1-16:0, 2-16:1) acyltransferase, mitochondrial membrane (EC 2.3.1.23), encoded by TAZ1.
- H2O [mitochondrial membrane] + cardiolipin (1-16:1, 2-18:1, 3-16:0, 4-18:1) [mitochondrial membrane] + 0.0897947 prot_pool [cytoplasm] => H+ [mitochondrial membrane] + palmitate [mitochondrial membrane] + monolysocardiolipin (1-16:1, 2-18:1, 4-18:1) [mitochondrial membrane]. CL (1-16:1, 2-18:1, 3-16:0, 4-18:1) phospholipase (3-position), mitochondrial membrane (EC 3.5.1.-), encoded by CLD1.
- monolysocardiolipin (1-16:1, 2-18:1, 4-18:1) [mitochondrial membrane] + phosphatidylcholine (1-16:0, 2-16:1) [mitochondrial membrane] + 0.363687 prot_pool [cytoplasm] => cardiolipin (1-16:1, 2-18:1, 3-16:1, 4-18:1) [mitochondrial membrane] + 1-acylglycerophosphocholine (16:0) [mitochondrial membrane]. MLCL (1-16:1, 2-18:1, 4-18:1):PC (1-16:0, 2-16:1) acyltransferase, mitochondrial membrane (EC 2.3.1.23), encoded by TAZ1.
- cardiolipin (1-16:1, 2-18:1, 3-16:1, 4-18:1) [mitochondrial membrane] + 1-acylglycerophosphocholine (16:0) [mitochondrial membrane] + 0.363687 prot_pool [cytoplasm] => monolysocardiolipin (2-18:1, 3-16:1, 4-18:1) [mitochondrial membrane] + phosphatidylcholine (1-16:0, 2-16:1) [mitochondrial membrane]. MLCL (2-18:1, 3-16:1, 4-18:1):PC (1-16:0, 2-16:1) acyltransferase, mitochondrial membrane (reversible) (EC 2.3.1.23), encoded by TAZ1.
- monolysocardiolipin (2-18:1, 3-16:1, 4-18:1) [mitochondrial membrane] + phosphatidylcholine (1-16:0, 2-16:1) [mitochondrial membrane] + 0.363687 prot_pool [cytoplasm] => cardiolipin (1-16:1, 2-18:1, 3-16:1, 4-18:1) [mitochondrial membrane] + 1-acylglycerophosphocholine (16:0) [mitochondrial membrane]. MLCL (2-18:1, 3-16:1, 4-18:1):PC (1-16:0, 2-16:1) acyltransferase, mitochondrial membrane (EC 2.3.1.23), encoded by TAZ1.
- cardiolipin (1-16:1, 2-18:1, 3-16:1, 4-18:1) [mitochondrial membrane] + 1-acylglycerophosphocholine (16:1) [mitochondrial membrane] + 0.363687 prot_pool [cytoplasm] => monolysocardiolipin (2-18:1, 3-16:1, 4-18:1) [mitochondrial membrane] + phosphatidylcholine (1-16:1, 2-16:1) [mitochondrial membrane]. MLCL (2-18:1, 3-16:1, 4-18:1):PC (1-16:1, 2-16:1) acyltransferase, mitochondrial membrane (reversible) (EC 2.3.1.23), encoded by TAZ1.
- monolysocardiolipin (2-18:1, 3-16:1, 4-18:1) [mitochondrial membrane] + phosphatidylcholine (1-16:1, 2-16:1) [mitochondrial membrane] + 0.363687 prot_pool [cytoplasm] => cardiolipin (1-16:1, 2-18:1, 3-16:1, 4-18:1) [mitochondrial membrane] + 1-acylglycerophosphocholine (16:1) [mitochondrial membrane]. MLCL (2-18:1, 3-16:1, 4-18:1):PC (1-16:1, 2-16:1) acyltransferase, mitochondrial membrane (EC 2.3.1.23), encoded by TAZ1.
- cardiolipin (1-16:1, 2-18:1, 3-16:1, 4-18:1) [mitochondrial membrane] + 1-acylglycerophosphocholine (18:0) [mitochondrial membrane] + 0.363687 prot_pool [cytoplasm] => monolysocardiolipin (2-18:1, 3-16:1, 4-18:1) [mitochondrial membrane] + phosphatidylcholine (1-18:0, 2-16:1) [mitochondrial membrane]. MLCL (2-18:1, 3-16:1, 4-18:1):PC (1-18:0, 2-16:1) acyltransferase, mitochondrial membrane (reversible) (EC 2.3.1.23), encoded by TAZ1.
- monolysocardiolipin (2-18:1, 3-16:1, 4-18:1) [mitochondrial membrane] + phosphatidylcholine (1-18:0, 2-16:1) [mitochondrial membrane] + 0.363687 prot_pool [cytoplasm] => cardiolipin (1-16:1, 2-18:1, 3-16:1, 4-18:1) [mitochondrial membrane] + 1-acylglycerophosphocholine (18:0) [mitochondrial membrane]. MLCL (2-18:1, 3-16:1, 4-18:1):PC (1-18:0, 2-16:1) acyltransferase, mitochondrial membrane (EC 2.3.1.23), encoded by TAZ1.
- cardiolipin (1-16:1, 2-18:1, 3-16:1, 4-18:1) [mitochondrial membrane] + 1-acylglycerophosphocholine (18:1) [mitochondrial membrane] + 0.363687 prot_pool [cytoplasm] => monolysocardiolipin (2-18:1, 3-16:1, 4-18:1) [mitochondrial membrane] + phosphatidylcholine (1-18:1, 2-16:1) [mitochondrial membrane]. MLCL (2-18:1, 3-16:1, 4-18:1):PC (1-18:1, 2-16:1) acyltransferase, mitochondrial membrane (reversible) (EC 2.3.1.23), encoded by TAZ1.
- monolysocardiolipin (2-18:1, 3-16:1, 4-18:1) [mitochondrial membrane] + phosphatidylcholine (1-18:1, 2-16:1) [mitochondrial membrane] + 0.363687 prot_pool [cytoplasm] => cardiolipin (1-16:1, 2-18:1, 3-16:1, 4-18:1) [mitochondrial membrane] + 1-acylglycerophosphocholine (18:1) [mitochondrial membrane]. MLCL (2-18:1, 3-16:1, 4-18:1):PC (1-18:1, 2-16:1) acyltransferase, mitochondrial membrane (EC 2.3.1.23), encoded by TAZ1.
- cardiolipin (1-16:1, 2-18:1, 3-16:1, 4-18:1) [mitochondrial membrane] + 1-acylglycerophosphocholine (16:0) [mitochondrial membrane] + 0.363687 prot_pool [cytoplasm] => monolysocardiolipin (1-16:1, 2-18:1, 4-18:1) [mitochondrial membrane] + phosphatidylcholine (1-16:0, 2-16:1) [mitochondrial membrane]. MLCL (1-16:1, 2-18:1, 4-18:1):PC (1-16:0, 2-16:1) acyltransferase, mitochondrial membrane (reversible) (EC 2.3.1.23), encoded by TAZ1.
- monolysocardiolipin (1-16:1, 2-18:1, 4-18:1) [mitochondrial membrane] + phosphatidylcholine (1-16:1, 2-16:1) [mitochondrial membrane] + 0.363687 prot_pool [cytoplasm] => cardiolipin (1-16:1, 2-18:1, 3-16:1, 4-18:1) [mitochondrial membrane] + 1-acylglycerophosphocholine (16:1) [mitochondrial membrane]. MLCL (1-16:1, 2-18:1, 4-18:1):PC (1-16:1, 2-16:1) acyltransferase, mitochondrial membrane (EC 2.3.1.23), encoded by TAZ1.
- cardiolipin (1-16:1, 2-18:1, 3-16:1, 4-18:1) [mitochondrial membrane] + 1-acylglycerophosphocholine (16:1) [mitochondrial membrane] + 0.363687 prot_pool [cytoplasm] => monolysocardiolipin (1-16:1, 2-18:1, 4-18:1) [mitochondrial membrane] + phosphatidylcholine (1-16:1, 2-16:1) [mitochondrial membrane]. MLCL (1-16:1, 2-18:1, 4-18:1):PC (1-16:1, 2-16:1) acyltransferase, mitochondrial membrane (reversible) (EC 2.3.1.23), encoded by TAZ1.
- monolysocardiolipin (1-16:1, 2-18:1, 4-18:1) [mitochondrial membrane] + phosphatidylcholine (1-18:0, 2-16:1) [mitochondrial membrane] + 0.363687 prot_pool [cytoplasm] => cardiolipin (1-16:1, 2-18:1, 3-16:1, 4-18:1) [mitochondrial membrane] + 1-acylglycerophosphocholine (18:0) [mitochondrial membrane]. MLCL (1-16:1, 2-18:1, 4-18:1):PC (1-18:0, 2-16:1) acyltransferase, mitochondrial membrane (EC 2.3.1.23), encoded by TAZ1.
- cardiolipin (1-16:1, 2-18:1, 3-16:1, 4-18:1) [mitochondrial membrane] + 1-acylglycerophosphocholine (18:0) [mitochondrial membrane] + 0.363687 prot_pool [cytoplasm] => monolysocardiolipin (1-16:1, 2-18:1, 4-18:1) [mitochondrial membrane] + phosphatidylcholine (1-18:0, 2-16:1) [mitochondrial membrane]. MLCL (1-16:1, 2-18:1, 4-18:1):PC (1-18:0, 2-16:1) acyltransferase, mitochondrial membrane (reversible) (EC 2.3.1.23), encoded by TAZ1.
- monolysocardiolipin (1-16:1, 2-18:1, 4-18:1) [mitochondrial membrane] + phosphatidylcholine (1-18:1, 2-16:1) [mitochondrial membrane] + 0.363687 prot_pool [cytoplasm] => cardiolipin (1-16:1, 2-18:1, 3-16:1, 4-18:1) [mitochondrial membrane] + 1-acylglycerophosphocholine (18:1) [mitochondrial membrane]. MLCL (1-16:1, 2-18:1, 4-18:1):PC (1-18:1, 2-16:1) acyltransferase, mitochondrial membrane (EC 2.3.1.23), encoded by TAZ1.
- cardiolipin (1-16:1, 2-18:1, 3-16:1, 4-18:1) [mitochondrial membrane] + 1-acylglycerophosphocholine (18:1) [mitochondrial membrane] + 0.363687 prot_pool [cytoplasm] => monolysocardiolipin (1-16:1, 2-18:1, 4-18:1) [mitochondrial membrane] + phosphatidylcholine (1-18:1, 2-16:1) [mitochondrial membrane]. MLCL (1-16:1, 2-18:1, 4-18:1):PC (1-18:1, 2-16:1) acyltransferase, mitochondrial membrane (reversible) (EC 2.3.1.23), encoded by TAZ1.
- monolysocardiolipin (1-16:1, 2-18:1, 4-18:1) [mitochondrial membrane] + phosphatidylcholine (1-16:0, 2-18:1) [mitochondrial membrane] + 0.363687 prot_pool [cytoplasm] => 1-acylglycerophosphocholine (16:0) [mitochondrial membrane] + cardiolipin (1-16:1, 2-18:1, 3-18:1, 4-18:1) [mitochondrial membrane]. MLCL (1-16:1, 2-18:1, 4-18:1):PC (1-16:0, 2-18:1) acyltransferase, mitochondrial membrane (EC 2.3.1.23), encoded by TAZ1.
- 1-acylglycerophosphocholine (16:0) [mitochondrial membrane] + cardiolipin (1-18:1, 2-18:1, 3-16:0, 4-18:1) [mitochondrial membrane] + 0.363687 prot_pool [cytoplasm] => monolysocardiolipin (2-18:1, 3-16:0, 4-18:1) [mitochondrial membrane] + phosphatidylcholine (1-16:0, 2-18:1) [mitochondrial membrane]. MLCL (2-18:1, 3-16:0, 4-18:1):PC (1-16:0, 2-18:1) acyltransferase, mitochondrial membrane (reversible) (EC 2.3.1.23), encoded by TAZ1.
- monolysocardiolipin (2-18:1, 3-16:0, 4-18:1) [mitochondrial membrane] + phosphatidylcholine (1-16:1, 2-16:1) [mitochondrial membrane] + 0.363687 prot_pool [cytoplasm] => cardiolipin (1-16:1, 2-18:1, 3-16:0, 4-18:1) [mitochondrial membrane] + 1-acylglycerophosphocholine (16:1) [mitochondrial membrane]. MLCL (2-18:1, 3-16:0, 4-18:1):PC (1-16:1, 2-16:1) acyltransferase, mitochondrial membrane (EC 2.3.1.23), encoded by TAZ1.
- cardiolipin (1-16:1, 2-18:1, 3-16:0, 4-18:1) [mitochondrial membrane] + 1-acylglycerophosphocholine (16:1) [mitochondrial membrane] + 0.363687 prot_pool [cytoplasm] => monolysocardiolipin (2-18:1, 3-16:0, 4-18:1) [mitochondrial membrane] + phosphatidylcholine (1-16:1, 2-16:1) [mitochondrial membrane]. MLCL (2-18:1, 3-16:0, 4-18:1):PC (1-16:1, 2-16:1) acyltransferase, mitochondrial membrane (reversible) (EC 2.3.1.23), encoded by TAZ1.
- monolysocardiolipin (2-18:1, 3-16:0, 4-18:1) [mitochondrial membrane] + phosphatidylcholine (1-18:0, 2-16:1) [mitochondrial membrane] + 0.363687 prot_pool [cytoplasm] => cardiolipin (1-16:1, 2-18:1, 3-16:0, 4-18:1) [mitochondrial membrane] + 1-acylglycerophosphocholine (18:0) [mitochondrial membrane]. MLCL (2-18:1, 3-16:0, 4-18:1):PC (1-18:0, 2-16:1) acyltransferase, mitochondrial membrane (EC 2.3.1.23), encoded by TAZ1.
- cardiolipin (1-16:1, 2-18:1, 3-16:0, 4-18:1) [mitochondrial membrane] + 1-acylglycerophosphocholine (18:0) [mitochondrial membrane] + 0.363687 prot_pool [cytoplasm] => monolysocardiolipin (2-18:1, 3-16:0, 4-18:1) [mitochondrial membrane] + phosphatidylcholine (1-18:0, 2-16:1) [mitochondrial membrane]. MLCL (2-18:1, 3-16:0, 4-18:1):PC (1-18:0, 2-16:1) acyltransferase, mitochondrial membrane (reversible) (EC 2.3.1.23), encoded by TAZ1.
- monolysocardiolipin (2-18:1, 3-16:0, 4-18:1) [mitochondrial membrane] + phosphatidylcholine (1-18:1, 2-16:1) [mitochondrial membrane] + 0.363687 prot_pool [cytoplasm] => cardiolipin (1-16:1, 2-18:1, 3-16:0, 4-18:1) [mitochondrial membrane] + 1-acylglycerophosphocholine (18:1) [mitochondrial membrane]. MLCL (2-18:1, 3-16:0, 4-18:1):PC (1-18:1, 2-16:1) acyltransferase, mitochondrial membrane (EC 2.3.1.23), encoded by TAZ1.
- cardiolipin (1-16:1, 2-18:1, 3-16:0, 4-18:1) [mitochondrial membrane] + 1-acylglycerophosphocholine (18:1) [mitochondrial membrane] + 0.363687 prot_pool [cytoplasm] => monolysocardiolipin (2-18:1, 3-16:0, 4-18:1) [mitochondrial membrane] + phosphatidylcholine (1-18:1, 2-16:1) [mitochondrial membrane]. MLCL (2-18:1, 3-16:0, 4-18:1):PC (1-18:1, 2-16:1) acyltransferase, mitochondrial membrane (reversible) (EC 2.3.1.23), encoded by TAZ1.
- monolysocardiolipin (2-18:1, 3-16:0, 4-18:1) [mitochondrial membrane] + phosphatidylcholine (1-16:1, 2-18:1) [mitochondrial membrane] + 0.363687 prot_pool [cytoplasm] => 1-acylglycerophosphocholine (16:1) [mitochondrial membrane] + cardiolipin (1-18:1, 2-18:1, 3-16:0, 4-18:1) [mitochondrial membrane]. MLCL (2-18:1, 3-16:0, 4-18:1):PC (1-16:1, 2-18:1) acyltransferase, mitochondrial membrane (EC 2.3.1.23), encoded by TAZ1.
- 1-acylglycerophosphocholine (16:1) [mitochondrial membrane] + cardiolipin (1-18:1, 2-18:1, 3-16:0, 4-18:1) [mitochondrial membrane] + 0.363687 prot_pool [cytoplasm] => monolysocardiolipin (2-18:1, 3-16:0, 4-18:1) [mitochondrial membrane] + phosphatidylcholine (1-16:1, 2-18:1) [mitochondrial membrane]. MLCL (2-18:1, 3-16:0, 4-18:1):PC (1-16:1, 2-18:1) acyltransferase, mitochondrial membrane (reversible) (EC 2.3.1.23), encoded by TAZ1.
- monolysocardiolipin (2-18:1, 3-16:0, 4-18:1) [mitochondrial membrane] + phosphatidylcholine (1-18:0, 2-18:1) [mitochondrial membrane] + 0.363687 prot_pool [cytoplasm] => 1-acylglycerophosphocholine (18:0) [mitochondrial membrane] + cardiolipin (1-18:1, 2-18:1, 3-16:0, 4-18:1) [mitochondrial membrane]. MLCL (2-18:1, 3-16:0, 4-18:1):PC (1-18:0, 2-18:1) acyltransferase, mitochondrial membrane (EC 2.3.1.23), encoded by TAZ1.
- 1-acylglycerophosphocholine (18:0) [mitochondrial membrane] + cardiolipin (1-18:1, 2-18:1, 3-18:0, 4-16:1) [mitochondrial membrane] + 0.363687 prot_pool [cytoplasm] => monolysocardiolipin (2-18:1, 3-18:0, 4-16:1) [mitochondrial membrane] + phosphatidylcholine (1-18:0, 2-18:1) [mitochondrial membrane]. MLCL (2-18:1, 3-18:0, 4-16:1):PC (1-18:0, 2-18:1) acyltransferase, mitochondrial membrane (reversible) (EC 2.3.1.23), encoded by TAZ1.
- monolysocardiolipin (2-18:1, 3-16:1, 4-18:1) [mitochondrial membrane] + phosphatidylcholine (1-18:0, 2-18:1) [mitochondrial membrane] + 0.363687 prot_pool [cytoplasm] => 1-acylglycerophosphocholine (18:0) [mitochondrial membrane] + cardiolipin (1-18:1, 2-18:1, 3-16:1, 4-18:1) [mitochondrial membrane]. MLCL (2-18:1, 3-16:1, 4-18:1):PC (1-18:0, 2-18:1) acyltransferase, mitochondrial membrane (EC 2.3.1.23), encoded by TAZ1.
- 1-acylglycerophosphocholine (18:0) [mitochondrial membrane] + cardiolipin (1-18:1, 2-18:1, 3-18:1, 4-16:1) [mitochondrial membrane] + 0.363687 prot_pool [cytoplasm] => monolysocardiolipin (2-18:1, 3-18:1, 4-16:1) [mitochondrial membrane] + phosphatidylcholine (1-18:0, 2-18:1) [mitochondrial membrane]. MLCL (2-18:1, 3-18:1, 4-16:1):PC (1-18:0, 2-18:1) acyltransferase, mitochondrial membrane (reversible) (EC 2.3.1.23), encoded by TAZ1.
- monolysocardiolipin (1-16:0, 2-16:1, 4-16:1) [mitochondrial membrane] + phosphatidylcholine (1-18:0, 2-18:1) [mitochondrial membrane] + 0.363687 prot_pool [cytoplasm] => cardiolipin (1-16:0, 2-16:1, 3-18:1, 4-16:1) [mitochondrial membrane] + 1-acylglycerophosphocholine (18:0) [mitochondrial membrane]. MLCL (1-16:0, 2-16:1, 4-16:1):PC (1-18:0, 2-18:1) acyltransferase, mitochondrial membrane (EC 2.3.1.23), encoded by TAZ1.
- H2O [mitochondrial membrane] + cardiolipin (1-16:0, 2-16:1, 3-18:1, 4-16:1) [mitochondrial membrane] + 0.0897947 prot_pool [cytoplasm] => H+ [mitochondrial membrane] + palmitate [mitochondrial membrane] + monolysocardiolipin (2-16:1, 3-18:1, 4-16:1) [mitochondrial membrane]. CL (1-16:0, 2-16:1, 3-18:1, 4-16:1) phospholipase (1-position), mitochondrial membrane (EC 3.5.1.-), encoded by CLD1.
- cardiolipin (1-16:0, 2-16:1, 3-18:1, 4-16:1) [mitochondrial membrane] + 1-acylglycerophosphocholine (16:0) [mitochondrial membrane] + 0.363687 prot_pool [cytoplasm] => monolysocardiolipin (1-16:0, 2-16:1, 4-16:1) [mitochondrial membrane] + phosphatidylcholine (1-16:0, 2-18:1) [mitochondrial membrane]. MLCL (1-16:0, 2-16:1, 4-16:1):PC (1-16:0, 2-18:1) acyltransferase, mitochondrial membrane (reversible) (EC 2.3.1.23), encoded by TAZ1.
- monolysocardiolipin (1-16:0, 2-16:1, 4-16:1) [mitochondrial membrane] + phosphatidylcholine (1-16:0, 2-16:1) [mitochondrial membrane] + 0.363687 prot_pool [cytoplasm] => cardiolipin (1-16:0, 2-16:1, 3-16:1, 4-16:1) [mitochondrial membrane] + 1-acylglycerophosphocholine (16:0) [mitochondrial membrane]. MLCL (1-16:0, 2-16:1, 4-16:1):PC (1-16:0, 2-16:1) acyltransferase, mitochondrial membrane (EC 2.3.1.23), encoded by TAZ1.
- H2O [mitochondrial membrane] + cardiolipin (1-16:0, 2-16:1, 3-16:1, 4-16:1) [mitochondrial membrane] + 0.0897947 prot_pool [cytoplasm] => H+ [mitochondrial membrane] + palmitate [mitochondrial membrane] + monolysocardiolipin (2-16:1, 3-16:1, 4-16:1) [mitochondrial membrane]. CL (1-16:0, 2-16:1, 3-16:1, 4-16:1) phospholipase (1-position), mitochondrial membrane (EC 3.5.1.-), encoded by CLD1.
- cardiolipin (1-16:0, 2-16:1, 3-16:1, 4-16:1) [mitochondrial membrane] + 1-acylglycerophosphocholine (16:0) [mitochondrial membrane] + 0.363687 prot_pool [cytoplasm] => monolysocardiolipin (1-16:0, 2-16:1, 4-16:1) [mitochondrial membrane] + phosphatidylcholine (1-16:0, 2-16:1) [mitochondrial membrane]. MLCL (1-16:0, 2-16:1, 4-16:1):PC (1-16:0, 2-16:1) acyltransferase, mitochondrial membrane (reversible) (EC 2.3.1.23), encoded by TAZ1.
- monolysocardiolipin (1-16:0, 2-16:1, 4-16:1) [mitochondrial membrane] + phosphatidylcholine (1-16:1, 2-16:1) [mitochondrial membrane] + 0.363687 prot_pool [cytoplasm] => cardiolipin (1-16:0, 2-16:1, 3-16:1, 4-16:1) [mitochondrial membrane] + 1-acylglycerophosphocholine (16:1) [mitochondrial membrane]. MLCL (1-16:0, 2-16:1, 4-16:1):PC (1-16:1, 2-16:1) acyltransferase, mitochondrial membrane (EC 2.3.1.23), encoded by TAZ1.
- cardiolipin (1-16:0, 2-16:1, 3-16:1, 4-16:1) [mitochondrial membrane] + 1-acylglycerophosphocholine (16:1) [mitochondrial membrane] + 0.363687 prot_pool [cytoplasm] => monolysocardiolipin (1-16:0, 2-16:1, 4-16:1) [mitochondrial membrane] + phosphatidylcholine (1-16:1, 2-16:1) [mitochondrial membrane]. MLCL (1-16:0, 2-16:1, 4-16:1):PC (1-16:1, 2-16:1) acyltransferase, mitochondrial membrane (reversible) (EC 2.3.1.23), encoded by TAZ1.
- monolysocardiolipin (1-16:0, 2-16:1, 4-16:1) [mitochondrial membrane] + phosphatidylcholine (1-18:0, 2-16:1) [mitochondrial membrane] + 0.363687 prot_pool [cytoplasm] => cardiolipin (1-16:0, 2-16:1, 3-16:1, 4-16:1) [mitochondrial membrane] + 1-acylglycerophosphocholine (18:0) [mitochondrial membrane]. MLCL (1-16:0, 2-16:1, 4-16:1):PC (1-18:0, 2-16:1) acyltransferase, mitochondrial membrane (EC 2.3.1.23), encoded by TAZ1.
- cardiolipin (1-16:0, 2-16:1, 3-16:1, 4-16:1) [mitochondrial membrane] + 1-acylglycerophosphocholine (18:0) [mitochondrial membrane] + 0.363687 prot_pool [cytoplasm] => monolysocardiolipin (1-16:0, 2-16:1, 4-16:1) [mitochondrial membrane] + phosphatidylcholine (1-18:0, 2-16:1) [mitochondrial membrane]. MLCL (1-16:0, 2-16:1, 4-16:1):PC (1-18:0, 2-16:1) acyltransferase, mitochondrial membrane (reversible) (EC 2.3.1.23), encoded by TAZ1.
- monolysocardiolipin (1-16:0, 2-16:1, 4-16:1) [mitochondrial membrane] + phosphatidylcholine (1-18:1, 2-16:1) [mitochondrial membrane] + 0.363687 prot_pool [cytoplasm] => cardiolipin (1-16:0, 2-16:1, 3-16:1, 4-16:1) [mitochondrial membrane] + 1-acylglycerophosphocholine (18:1) [mitochondrial membrane]. MLCL (1-16:0, 2-16:1, 4-16:1):PC (1-18:1, 2-16:1) acyltransferase, mitochondrial membrane (EC 2.3.1.23), encoded by TAZ1.
- cardiolipin (1-16:0, 2-16:1, 3-16:1, 4-16:1) [mitochondrial membrane] + 1-acylglycerophosphocholine (18:1) [mitochondrial membrane] + 0.363687 prot_pool [cytoplasm] => monolysocardiolipin (1-16:0, 2-16:1, 4-16:1) [mitochondrial membrane] + phosphatidylcholine (1-18:1, 2-16:1) [mitochondrial membrane]. MLCL (1-16:0, 2-16:1, 4-16:1):PC (1-18:1, 2-16:1) acyltransferase, mitochondrial membrane (reversible) (EC 2.3.1.23), encoded by TAZ1.
- monolysocardiolipin (1-16:0, 2-16:1, 4-16:1) [mitochondrial membrane] + phosphatidylcholine (1-16:0, 2-18:1) [mitochondrial membrane] + 0.363687 prot_pool [cytoplasm] => cardiolipin (1-16:0, 2-16:1, 3-18:1, 4-16:1) [mitochondrial membrane] + 1-acylglycerophosphocholine (16:0) [mitochondrial membrane]. MLCL (1-16:0, 2-16:1, 4-16:1):PC (1-16:0, 2-18:1) acyltransferase, mitochondrial membrane (EC 2.3.1.23), encoded by TAZ1.
- cardiolipin (1-16:0, 2-16:1, 3-18:1, 4-16:1) [mitochondrial membrane] + 1-acylglycerophosphocholine (16:1) [mitochondrial membrane] + 0.363687 prot_pool [cytoplasm] => monolysocardiolipin (1-16:0, 2-16:1, 4-16:1) [mitochondrial membrane] + phosphatidylcholine (1-16:1, 2-18:1) [mitochondrial membrane]. MLCL (1-16:0, 2-16:1, 4-16:1):PC (1-16:1, 2-18:1) acyltransferase, mitochondrial membrane (reversible) (EC 2.3.1.23), encoded by TAZ1.
- monolysocardiolipin (1-16:0, 2-16:1, 4-16:1) [mitochondrial membrane] + phosphatidylcholine (1-16:1, 2-18:1) [mitochondrial membrane] + 0.363687 prot_pool [cytoplasm] => cardiolipin (1-16:0, 2-16:1, 3-18:1, 4-16:1) [mitochondrial membrane] + 1-acylglycerophosphocholine (16:1) [mitochondrial membrane]. MLCL (1-16:0, 2-16:1, 4-16:1):PC (1-16:1, 2-18:1) acyltransferase, mitochondrial membrane (EC 2.3.1.23), encoded by TAZ1.
- cardiolipin (1-16:0, 2-16:1, 3-18:1, 4-16:1) [mitochondrial membrane] + 1-acylglycerophosphocholine (18:0) [mitochondrial membrane] + 0.363687 prot_pool [cytoplasm] => monolysocardiolipin (1-16:0, 2-16:1, 4-16:1) [mitochondrial membrane] + phosphatidylcholine (1-18:0, 2-18:1) [mitochondrial membrane]. MLCL (1-16:0, 2-16:1, 4-16:1):PC (1-18:0, 2-18:1) acyltransferase, mitochondrial membrane (reversible) (EC 2.3.1.23), encoded by TAZ1.